# Phosphatidylethanolamine Biosynthesis PE(18:1(11Z)/24:0) (SMP0015256, PW016128)

Organism: Homo sapiens
Category: Metabolite Pathway / Metabolic

## Summary
Phosphatidylethanolamines (PE) are a class of phospholipids that incorporate a phosphoric acid headgroup into a diacylglycerol backbone. They are the second most abundant phospholipid in eukaryotic cell membranes, and contrary to phosphatidylcholine, it is concentrated with phosphatidylserine in the cell membrane's inner leaflet. In Homo sapiens, there exist two phosphatidylethanolamine biosynthesis pathways. In the visualization, all enzymes that are dark green in colour are membrane-localized. The first pathway synthesizes phosphatidylethanolamine from ethanolamine via the Kennedy pathway. First, the cytosol-localized enzyme choline/ethanolamine kinase catalyzes the conversion of choline into phosphocholine. Second, choline-phosphate cytidylyltransferase, localized to the endoplasmic reticulum membrane, catalyzes the conversion of phosphocholine to CDP-choline. Last, choline/ethanolaminephosphotransferase catalyzes phosphatidylcholine biosynthesis from CDP-choline. It requires either magnesium or manganese ions as cofactors. Phosphatidylethanolamine is also synthesized from phosphatidylserine at the mitochondrial inner membrane by phosphatidylserine decarboxylase. Phosphatidylserine, itself, is synthesized using a base-exchange reaction with phosphatidylcholine. This reaction is catalyzed by phosphatidylserine synthase which is located in the endoplasmic reticulum membrane.

## Proteins
Phosphatidylserine synthase 1 (PTDSS1, P48651); Phosphatidylserine decarboxylase proenzyme (PISD, Q9UG56); Ethanolamine-phosphate cytidylyltransferase (PCYT2, Q99447); Choline/ethanolaminephosphotransferase 1 (CEPT1, Q9Y6K0); Choline kinase alpha (CHKA, P35790)

## Metabolites
Adenosine diphosphate; Adenosine triphosphate; CDP-Ethanolamine; Carbon dioxide; Choline; Cytidine monophosphate; Cytidine triphosphate; DG(18:1(11Z)/24:0/0:0); Ethanolamine; Hydrogen Ion; L-Serine; O-Phosphoethanolamine; PC(18:1(11Z)/24:0); PE(18:1(11Z)/24:0); PS(18:1(11Z)/24:0); Pyrophosphate

## Steps
1. Ethanolamine + Adenosine triphosphate => Adenosine diphosphate + Hydrogen Ion + O-Phosphoethanolamine; catalyst: Choline kinase alpha (CHKA); EC 2.7.1.82
2. Cytidine triphosphate + O-Phosphoethanolamine => CDP-Ethanolamine + Pyrophosphate; catalyst: Ethanolamine-phosphate cytidylyltransferase (PCYT2); EC 2.7.7.14
3. CDP-Ethanolamine + DG(18:1(11Z)/24:0/0:0) => Cytidine monophosphate + PE(18:1(11Z)/24:0); catalyst: Choline/ethanolaminephosphotransferase 1 (CEPT1)
4. L-Serine + PC(18:1(11Z)/24:0) => PS(18:1(11Z)/24:0) + Choline; catalyst: Phosphatidylserine synthase 1 (PTDSS1); EC 2.7.8.-
5. PS(18:1(11Z)/24:0) => Carbon dioxide + PE(18:1(11Z)/24:0); catalyst: Phosphatidylserine decarboxylase proenzyme (PISD)

## Linked pathways
Phosphatidylcholine Biosynthesis via PC(18:1(11Z)/24:0)

## References
PMID 22791820, PMID 10893425, PMID 19915674, PMID 1618328, PMID 16554811, PMID 15489334, PMID 9083101, PMID 14702039